Pyrimidine catabolism in Lachnoclostridium nov ERR1022388
Subsystem of AGORA2 Lachnoclostridium nov ERR1022388, a genome-scale metabolic model of Lachnoclostridium nov ERR1022388, version 2.01. It holds 11 reactions and 6 genes.
Reactions are grouped by the subsystem they have in other AGORA2 strains.

1. DCMP Deaminase, EC 3.5.4.12
   dCMP + H2O + H+ <-> dUMP + Ammonium  (cytoplasm)
   Genes: ERR1022388.contigs.RAST.CDS.955
   Rhea 22927; KEGG R01663; MetaNetX MNXR97185

2. 5-Nucleotidase (dUMP), EC 3.1.3.5, 3.1.3.89
   dUMP + H2O -> Deoxyuridine + phosphate  (cytoplasm)
   Genes: ERR1022388.contigs.RAST.CDS.1186
   Rhea 29358; KEGG R02102; MetaNetX MNXR102028

3. DUTP Diphosphatase, EC 3.6.1.-, 3.6.1.23, 3.6.1.9
   dUTP + H2O -> dUMP + H+ + Diphosphate  (cytoplasm)
   Genes: ERR1022388.contigs.RAST.CDS.2533
   Rhea 10251; KEGG R02100; MetaNetX MNXR97822

4. 5-Nucleotidase (dCMP), EC 3.1.3.5, 3.1.3.89
   dCMP + H2O -> Deoxycytidine + phosphate  (cytoplasm)
   Genes: ERR1022388.contigs.RAST.CDS.1186
   Rhea 29366; KEGG R01664; MetaNetX MNXR102033

5. Deoxycytidine Deaminase, EC 3.5.4.5
   Deoxycytidine + H2O + H+ -> Deoxyuridine + Ammonium  (cytoplasm)
   Genes: ERR1022388.contigs.RAST.CDS.1304
   Rhea 13436; KEGG R02485; MetaNetX MNXR97207

6. 5-Nucleotidase (CMP), EC 3.1.3.5, 3.1.3.91
   CMP + H2O -> Cytidine + phosphate  (cytoplasm)
   Genes: ERR1022388.contigs.RAST.CDS.1186
   Rhea 29370; KEGG R00511; MetaNetX MNXR102034

7. Cytidine Deaminase, EC 3.5.4.5
   Cytidine + H2O + H+ -> Ammonium + Uridine  (cytoplasm)
   Genes: ERR1022388.contigs.RAST.CDS.1304
   Rhea 16072; KEGG R01878; MetaNetX MNXR97039

8. Pyrimidine-Nucleoside Phosphorylase (Uracil), EC 2.4.2.2, 2.4.2.3
   phosphate + Uridine <-> alpha-D-Ribose 1-phosphate + uracil  (cytoplasm)
   Genes: ERR1022388.contigs.RAST.CDS.1305
   Rhea 24391; KEGG R01876; MetaNetX MNXR103377

9. 5-Nucleotidase (dTMP), EC 3.1.3.35, 3.1.3.5, 3.1.3.89
   dTMP + H2O -> phosphate + Thymidine  (cytoplasm)
   Genes: ERR1022388.contigs.RAST.CDS.1186
   Rhea 11083; KEGG R01569; MetaNetX MNXR102035

10. P1,P4-Bis(5-nucleosyl)-tetraphosphate nucleotidohydrolase, EC 3.6.1.17
   H2O + P1,P4-Bis(5-uridyl) tetraphosphate; UppppU <-> 2 H+ + UMP + UTP  (cytoplasm)
   Genes: ERR1022388.contigs.RAST.CDS.919
   MetaNetX MNXR73713

11. 5-Nucleotidase (UMP), EC 3.1.3.5
   H2O + UMP -> phosphate + Uridine  (cytoplasm)
   Genes: ERR1022388.contigs.RAST.CDS.1186
   Rhea 29362; KEGG R00963; MetaNetX MNXR102032